P3_B5 (Mvgnu/glyclact): Phosphonate and phosphinate metabolism
Organism: an organism or community that the file does not name
3 reactions and 1 gene.
The model file names no subsystems; reactions are grouped by the subsystem or pathway that their identifiers have in BiGG, VMH, KEGG or MetaCyc, so a group may be only a fragment of its pathway.

reaction | equation | compartment | EC | gene rule | PMID
2 aminoethylphosphonate pyruvate transaminase | 2-Aminoethylphosphonate + Pyruvate <=> L-Alanine + Phosphonoacetaldehyde + H+ | cytosol | - | - | -
Phosphonoaldehyde dehydrogenase   NADH | NADH + O2 + Phosphonoacetaldehyde <=> H2O + NAD+ + Phosphonoacetate | cytosol | - | - | -
Phosphonoacetate hydrolase | H2O + Phosphonoacetate => Acetate + Phosphate | cytosol | - | LMKPPEFF_04903 | -